One subsystem of SRR9220376.asm1 (Gibbons-Lab/2021_microbiome_course_data), a genome-scale metabolic model of an organism or community that the file does not name: 5 reactions and 4 genes.
The model file names no subsystems; reactions are grouped by the subsystem or pathway that their identifiers have in BiGG, VMH, KEGG or MetaCyc, so a group may be only a fragment of its pathway.

1. 4 amino 5 hydroxymethyl 2 methylpyrimidine synthetase
   5-amino-1-(5-phospho-D-ribosyl)imidazole + 2 H+ → 4-Amino-5-hydroxymethyl-2-methylpyrimidine + Glycolaldehyde + Phosphate  (cytosol)
   Genes: k141_10_195

2. Thiamin phosphatase, EC 3.1.3.2
   H2O + Thiamin monophosphate → Phosphate + Thiamin  (cytosol)

3. Thiamine diphosphokinase, EC 2.7.6.2
   ATP + Thiamin → AMP + H+ + Thiamine diphosphate  (cytosol)
   Genes: k141_14_171

4. Thiaminase, EC 3.5.99.2
   H2O + Thiamin → 4-Amino-5-hydroxymethyl-2-methylpyrimidine + 4-Methyl-5-(2-hydroxyethyl)-thiazole + H+  (cytosol)
   Genes: k141_11_72

5. Thiazole synthesis from xylulose
   L-Cysteine + 1-deoxy-D-xylulose + Oxidized ferredoxin + L-Tyrosine → 4-Hydroxy-benzyl alcohol + 4-Methyl-5-(2-hydroxyethyl)-thiazole + CO2 + Reduced ferredoxin + H2O + 2 H+ + Ammonium + Pyruvate  (cytosol)
   Genes: k141_22_90

Subsystem: Thiamine metabolism